AGORA2 Escherichia coli KTE234: Steroid metabolism
Organism: Escherichia coli KTE234
3 reactions and 5 genes.

- 25(S)-trihydroxycoprostanoyl-CoA + Nicotinamide adenine dinucleotide <-> 3a,7a-Dihydroxy-5b-24-oxocholestanoyl-CoA + proton + Nicotinamide adenine dinucleotide - reduced in the cytosol. 3alpha,7alpha,24-trihydroxy-5beta-cholestanoyl-CoA oxidoreductase (NAD), encoded by A193_RS22395 or A193_RS08300.
- 11-deoxycorticosterone <-> 20-Hydroxy-3-oxopregn-4-en-21-al in the cytosol. 11-Deoxycorticosterone ketol-isomerase, encoded by WP_000724176.1 or A193_RS05630.
- Ergosterol + Nicotinamide adenine dinucleotide phosphate <-> Ergosta-5,7,22,24,(28)-tetraen-3beta-ol + proton + Nicotinamide adenine dinucleotide phosphate - reduced in the cytosol. ergosterol:NADP+ D24(241)-oxidoreductase, encoded by WP_000323729.1.

Genes: A193_RS22395, A193_RS08300, WP_000724176.1, A193_RS05630, WP_000323729.1